Bacillus megaterium genome scale-model (spabinger/memosys): genome-scale metabolic model of Priestia megaterium
File bacillus_megaterium.xml in the GitHub repository spabinger/memosys.

The model has 1298 reactions, 993 metabolites and 1055 genes. Metabolites by compartment: cytoplasm 803, extracellular 190.

Subsystems (reactions, genes):
- Amino acid metabolism: 257, 263
- Transporting system: 197, 244
- Exchange reaction: 186, 0
- Carbohydrate metabolism: 183, 215
- Metabolism of cofactors and vitamins: 156, 130
- Nucleotide metabolism: 143, 78
- Lipid metabolism: 78, 84
- Other metabolic function: 56, 39
- Energy metabolism: 23, 47
- Glycan biosynthesis and metabolism: 19, 16

Biomass reaction biomass: 0.259158 L-Alanine + 0.01567 NAD+ + 56.82 H2O + 0.14372 L-Aspartate + 56.8905 ATP + 0.25287 L-Glutamine + 0.00452 AMP + 0.14372 L-Asparagine + 0.25287 L-Glutamate + 0.00091 NADP+ + 0.0002 NADPH + 0.18095 L-Threonine + 0.20994 L-Serine + 0.39629 Glycine + 0.05504 L-Cysteine + 0.11005 L-Methionine + 0.26204 L-Isoleucine + 0.29797 L-Valine + 0.33635 L-Leucine + 0.31373 L-Lysine + 0.18744 L-Arginine + 0.15603 L-Proline + 0.07935 L-Histidine + 0.05277 L-Tryptophan + 0.17083 L-Phenylalanine + 0.10761 L-Tyrosine + 0.05183 UTP + 0.07836 GTP + 0.00023 Menaquinol 8 + 0.12347 Peptidoglycan subunit + 0.0493 CTP + 0.00099 CMP + 0.00439 glycerol teichoic acid (n=45), unlinked, unsubstituted + 0.00284 glycerol teichoic acid (n=45), unlinked, D-ala substituted + 0.0022 glycerol teichoic acid (n=45), unlinked, glucose substituted + 0.00378 minor teichoic acid (acetylgalactosamine glucose phosphate, n=30) + 4.4e-07 lipoteichoic acid (n=24), linked, glucose substituted + 3.9e-07 lipoteichoic acid (n=24), linked, N-acetyl-D-glucosamine + 1.2e-06 lipoteichoic acid (n=24), linked, D-alanine substituted + 9.4e-07 lipoteichoic acid (n=24), linked, unsubstituted + 0.00022 1,2-Diacyl-sn-glycerol + 0.00061 Phosphatidylglycerol + 1e-05 Cardiolipin + 2e-05 Phosphatidylserine + 0.00023 Phosphatidylethanolamine + 0.00036 10-Formyltetrahydrofolate + 0.00336 Fe3+ + 0.00019 GDP + 0.00051 GMP + 0.01443 dATP + 0.00923 dGTP + 0.00025 CDP + 0.00923 dCTP + 0.01443 dTTP + 0.3886 Potassium + 0.0992 Magnesium + 0.0312 Calcium => 56.82 H+ + 0.28628 Diphosphate + 56.82 ADP + 56.8058 Orthophosphate